One subsystem of Lactobacillus kimchicus JCM 15530 (Tjmoutinho/Lactobacillus), a genome-scale metabolic model of Secundilactobacillus kimchicus JCM 15530: 8 reactions and 8 genes.
The model file names no subsystems; reactions are grouped by the subsystem or pathway that their identifiers have in BiGG, VMH, KEGG or MetaCyc, so a group may be only a fragment of its pathway.

1. maltose glucohydrolase, EC 3.2.1.20
   H2O + Maltose => 2 D-Glucose  (cytosol)
   Genes: 1302272_._5_._peg_._1425

2. alpha,alpha-Trehalose:orthophosphate beta-D-glucosyltransferase, EC 2.4.1.64
   Phosphate + TRHL <=> D-Glucose + beta-D-Glucose 1-phosphate  (cytosol)
   Genes: (1302272_._5_._peg_._34 or 1302272_._5_._peg_._851) and 1302272_._5_._peg_._34

3. Maltose:phosphate 1-beta-D-glucosyltransferase, EC 2.4.1.8
   Phosphate + Maltose <=> D-Glucose + beta-D-Glucose 1-phosphate  (cytosol)
   Genes: (1302272_._5_._peg_._34 or 1302272_._5_._peg_._851) and 1302272_._5_._peg_._34

4. Dextrin 6-alpha-D-glucanohydrolase, EC 3.2.1.33
   H2O + Starch <=> D-Glucose + Amylose  (cytosol)
   Genes: 1302272_._5_._peg_._2534

5. alpha,alpha-Trehalose glucohydrolase, EC 3.2.1.28
   H2O + TRHL <=> 2 D-Glucose  (cytosol)
   Genes: 1302272_._5_._peg_._1436

6. beta-D-Glucose 1-phosphate 1,6-phosphomutase, EC 5.4.2.6
   beta-D-Glucose 1-phosphate <=> beta-D-Glucose 6-phosphate  (cytosol)
   Genes: 1302272_._5_._peg_._32 or 1302272_._5_._peg_._32

7. cellobiose glucohydrolase, EC 3.2.1.21
   H2O + CELB => 2 beta-D-Glucose  (cytosol)
   Genes: 1302272_._5_._peg_._1158 or 1302272_._5_._peg_._69

8. cellobiose glucohydrolase, EC 3.2.1.21, 3.2.1.74
   H2O + CELB => 2 D-Glucose  (cytosol)
   Genes: 1302272_._5_._peg_._1158 or 1302272_._5_._peg_._69

Genes: 1302272_._5_._peg_._1425, 1302272_._5_._peg_._34, 1302272_._5_._peg_._851, 1302272_._5_._peg_._1158, 1302272_._5_._peg_._69, 1302272_._5_._peg_._32, 1302272_._5_._peg_._2534, 1302272_._5_._peg_._1436

Subsystem: Starch and sucrose metabolism